One subsystem of EMBL GEMs Lactobacillus curvatus MRS6, a genome-scale metabolic model of Lactobacillus curvatus MRS6: 3 reactions.
The model file names no subsystems; reactions are grouped by the subsystem or pathway that their identifiers have in BiGG, VMH, KEGG or MetaCyc, so a group may be only a fragment of its pathway.

1. FRD, EC 1.3.5.1
   FADH2 + Fumarate → FAD + Succinate  (cytosol)

2. Succinyl-CoA synthetase (ADP-forming), EC 6.2.1.5
   ATP + CoA + Succinate ⇌ ADP + Phosphate + Succinyl-CoA  (cytosol)

3. Fumarase, EC 4.2.1.2
   Fumarate + H2O ⇌ L-Malate  (cytosol)

Subsystem: Citric Acid Cycle